Gut microbiome atlas model msp_0010: Transport
Organism: Bacteroides fragilis 1 (metagenomic species pangenome msp_0010)
176 reactions.
The model file names no subsystems; reactions are grouped by the subsystem or pathway that their identifiers have in BiGG, VMH, KEGG or MetaCyc, so a group may be only a fragment of its pathway.

1. cytochrome-c peroxidase (rxn13687), EC 1.11.1.5
   2 Cytochrome c2+ [cytosol] + 2 H+ [extracellular] + H2O2 [extracellular] → 2 Cytochrome c3+ [cytosol] + 2 H2O [extracellular]

2. cytochrome-c oxidase (2 protons translocated) (rxn13688), EC 1.9.3.1
   0.5 O2 [cytosol] + 4 H+ [cytosol] + 2 Cytochrome c2+ [cytosol] → H2O [cytosol] + 2 Cytochrome c3+ [cytosol] + 2 H+ [extracellularC]

3. t_Cl
   Cl- [boundary] ⇌ Cl- [cytosol]

4. t_Sulfate
   Sulfate [boundary] ⇌ Sulfate [cytosol]

5. t_Cu2+
   Cu2+ [boundary] ⇌ Cu2+ [cytosol]

6. t_Mg
   Mg [boundary] ⇌ Mg [cytosol]

7. t_Ca2+
   Ca2+ [boundary] ⇌ Ca2+ [cytosol]

8. t_NH3
   NH3 [boundary] ⇌ NH3 [cytosol]

9. t_H2O
   H2O [boundary] ⇌ H2O [cytosol]

10. t_Biomass
   Biomass [boundary] ⇌ Biomass [cytosol]

11. t_Butyrate
   Butyrate [boundary] ⇌ Butyrate [cytosol]

12. t_D-Lactate
   D-Lactate [boundary] ⇌ D-Lactate [cytosol]

13. t_Ethanol
   Ethanol [boundary] ⇌ Ethanol [cytosol]

14. t_Formate
   Formate [boundary] ⇌ Formate [cytosol]

15. t_H2
   H2 [boundary] ⇌ H2 [cytosol]

16. t_L-Lactate
   L-Lactate [boundary] ⇌ L-Lactate [cytosol]

17. t_Nitrite
   Nitrite [boundary] ⇌ Nitrite [cytosol]

18. t_Phosphate
   Phosphate [boundary] ⇌ Phosphate [cytosol]

19. t_Propionate
   Propionate [boundary] ⇌ Propionate [cytosol]

20. t_O2
   O2 [boundary] ⇌ O2 [cytosol]

21. t_D-Glucose
   D-Glucose [boundary] ⇌ D-Glucose [cytosol]

22. t_CO2
   CO2 [boundary] ⇌ CO2 [cytosol]

23. t_Acetate
   Acetate [boundary] ⇌ Acetate [cytosol]

24. t_Succinate
   Succinate [boundary] ⇌ Succinate [cytosol]

25. t_(S,S)-2,3-Butanediol
   (S,S)-2,3-Butanediol [boundary] ⇌ (S,S)-2,3-Butanediol [cytosol]

26. t_H2S
   H2S [boundary] ⇌ H2S [cytosol]

27. t_Fe2
   Fe2+ [boundary] ⇌ Fe2+ [cytosol]

28. t_fe3
   fe3 [boundary] ⇌ fe3 [cytosol]

29. t_Acetaldehyde
   Acetaldehyde [boundary] ⇌ Acetaldehyde [cytosol]

30. t_Adenosine
   Adenosine [boundary] ⇌ Adenosine [cytosol]

31. t_AMP
   AMP [boundary] ⇌ AMP [cytosol]

32. t_Amylotriose
   Amylotriose [boundary] ⇌ Amylotriose [cytosol]

33. t_BIOT
   BIOT [boundary] ⇌ BIOT [cytosol]

34. t_Choline
   Choline [boundary] ⇌ Choline [cytosol]

35. t_Cytidine
   Cytidine [boundary] ⇌ Cytidine [cytosol]

36. t_Cytosine
   Cytosine [boundary] ⇌ Cytosine [cytosol]

37. t_DAlanine
   D-Alanine [boundary] ⇌ D-Alanine [cytosol]

38. t_Deoxyadenosine
   Deoxyadenosine [boundary] ⇌ Deoxyadenosine [cytosol]

39. t_Deoxycytidine
   Deoxycytidine [boundary] ⇌ Deoxycytidine [cytosol]

40. t_Deoxyguanosine
   Deoxyguanosine [boundary] ⇌ Deoxyguanosine [cytosol]

41. t_Deoxyinosine
   Deoxyinosine [boundary] ⇌ Deoxyinosine [cytosol]

42. t_Deoxyuridine
   Deoxyuridine [boundary] ⇌ Deoxyuridine [cytosol]

43. t_DRibose
   D-Ribose [boundary] ⇌ D-Ribose [cytosol]

44. t_DSerine
   D-Serine [boundary] ⇌ D-Serine [cytosol]

45. t_GLUM
   GLUM [boundary] ⇌ GLUM [cytosol]

46. t_Glycerol
   Glycerol [boundary] ⇌ Glycerol [cytosol]

47. t_GSH
   GSH [boundary] ⇌ GSH [cytosol]

48. t_Guanine
   Guanine [boundary] ⇌ Guanine [cytosol]

49. t_H2S2O3
   H2S2O3 [boundary] ⇌ H2S2O3 [cytosol]

50. t_Heme
   Heme [boundary] ⇌ Heme [cytosol]

51. t_Homocysteine
   Homocysteine [boundary] ⇌ Homocysteine [cytosol]

52. t_HYXN
   HYXN [boundary] ⇌ HYXN [cytosol]

53. t_Inosine
   Inosine [boundary] ⇌ Inosine [cytosol]

54. t_LACT
   LACT [boundary] ⇌ LACT [cytosol]

55. t_LAlanine
   L-Alanine [boundary] ⇌ L-Alanine [cytosol]

56. t_LArabinose
   L-Arabinose [boundary] ⇌ L-Arabinose [cytosol]

57. t_LArginine
   L-Arginine [boundary] ⇌ L-Arginine [cytosol]

58. t_LAsparagine
   L-Asparagine [boundary] ⇌ L-Asparagine [cytosol]

59. t_LAspartate
   L-Aspartate [boundary] ⇌ L-Aspartate [cytosol]

60. t_LCysteine
   L-Cysteine [boundary] ⇌ L-Cysteine [cytosol]

61. t_LGlutamate
   L-Glutamate [boundary] ⇌ L-Glutamate [cytosol]

62. t_LGlutamine
   L-Glutamine [boundary] ⇌ L-Glutamine [cytosol]

63. t_LHistidine
   L-Histidine [boundary] ⇌ L-Histidine [cytosol]

64. t_LInositol
   L-Inositol [boundary] ⇌ L-Inositol [cytosol]

65. t_LIsoleucine
   L-Isoleucine [boundary] ⇌ L-Isoleucine [cytosol]

66. t_LLeucine
   L-Leucine [boundary] ⇌ L-Leucine [cytosol]

67. t_LLysine
   L-Lysine [boundary] ⇌ L-Lysine [cytosol]

68. t_LMethionine
   L-Methionine [boundary] ⇌ L-Methionine [cytosol]

69. t_LPhenylalanine
   L-Phenylalanine [boundary] ⇌ L-Phenylalanine [cytosol]

70. t_LThreonine
   L-Threonine [boundary] ⇌ L-Threonine [cytosol]

71. t_LTryptophan
   L-Tryptophan [boundary] ⇌ L-Tryptophan [cytosol]

72. t_LTyrosine
   L-Tyrosine [boundary] ⇌ L-Tyrosine [cytosol]

73. t_LValine
   L-Valine [boundary] ⇌ L-Valine [cytosol]

74. t_Maltose
   Maltose [boundary] ⇌ Maltose [cytosol]

75. t_Niacin
   Niacin [boundary] ⇌ Niacin [cytosol]

76. t_Ornithine
   Ornithine [boundary] ⇌ Ornithine [cytosol]

77. t_PPi
   PPi [boundary] ⇌ PPi [cytosol]

78. t_Pyridoxol
   Pyridoxol [boundary] ⇌ Pyridoxol [cytosol]

79. t_XAN
   XAN [boundary] ⇌ XAN [cytosol]

80. t_(R)3Hydroxybutanoate
   (R)-3-Hydroxybutanoate [boundary] ⇌ (R)-3-Hydroxybutanoate [cytosol]

81. t_1,3Propanediol
   1,3-Propanediol [boundary] ⇌ 1,3-Propanediol [cytosol]

82. t_5Deoxyadenosine
   5'-Deoxyadenosine [boundary] ⇌ 5'-Deoxyadenosine [cytosol]

83. t_Acetoacetate
   Acetoacetate [boundary] ⇌ Acetoacetate [cytosol]

84. t_BET
   BET [boundary] ⇌ BET [cytosol]

85. t_Calomide
   Calomide [boundary] ⇌ Calomide [cytosol]

86. t_Carnosine
   Carnosine [boundary] ⇌ Carnosine [cytosol]

87. t_Cbl
   Cbl [boundary] ⇌ Cbl [cytosol]

88. t_Citrate
   Citrate [boundary] ⇌ Citrate [cytosol]

89. t_CysGly
   Cys-Gly [boundary] ⇌ Cys-Gly [cytosol]

90. t_Dulcose
   Dulcose [boundary] ⇌ Dulcose [cytosol]

91. t_Glycine
   Glycine [boundary] ⇌ Glycine [cytosol]

92. t_Glycolaldehyde
   Glycolaldehyde [boundary] ⇌ Glycolaldehyde [cytosol]

93. t_LProline
   L-Proline [boundary] ⇌ L-Proline [cytosol]

94. t_Maltohexaose
   Maltohexaose [boundary] ⇌ Maltohexaose [cytosol]

95. t_Methanol
   Methanol [boundary] ⇌ Methanol [cytosol]

96. t_NAcetylDglucosamine
   N-Acetyl-D-glucosamine [boundary] ⇌ N-Acetyl-D-glucosamine [cytosol]

97. t_PM
   PM [boundary] ⇌ PM [cytosol]

98. t_Putrescine
   Putrescine [boundary] ⇌ Putrescine [cytosol]

99. t_Pyridoxal
   Pyridoxal [boundary] ⇌ Pyridoxal [cytosol]

100. t_Riboflavin
   Riboflavin [boundary] ⇌ Riboflavin [cytosol]

101. t_Sorbitol
   Sorbitol [boundary] ⇌ Sorbitol [cytosol]

102. t_Spermidine
   Spermidine [boundary] ⇌ Spermidine [cytosol]

103. t_Sucrose
   Sucrose [boundary] ⇌ Sucrose [cytosol]

104. t_Taurine
   Taurine [boundary] ⇌ Taurine [cytosol]

105. t_Thiamin
   Thiamin [boundary] ⇌ Thiamin [cytosol]

106. t_Thyminose
   Thyminose [boundary] ⇌ Thyminose [cytosol]

107. t_TRHL
   TRHL [boundary] ⇌ TRHL [cytosol]

108. t_Uracil
   Uracil [boundary] ⇌ Uracil [cytosol]

109. t_Uridine
   Uridine [boundary] ⇌ Uridine [cytosol]

110. t_Mn2+
   Mn2+ [boundary] ⇌ Mn2+ [cytosol]

111. t_Formaldehyde
   Formaldehyde [boundary] ⇌ Formaldehyde [cytosol]

112. t_Fumarate
   Fumarate [boundary] ⇌ Fumarate [cytosol]

113. t_Oxidized glutathione
   Oxidized glutathione [boundary] ⇌ Oxidized glutathione [cytosol]

114. t_Adenine
   Adenine [boundary] ⇌ Adenine [cytosol]

115. t_Nicotinamide
   Nicotinamide [boundary] ⇌ Nicotinamide [cytosol]

116. t_4-Hydroxybenzoate
   4-Hydroxybenzoate [boundary] ⇌ 4-Hydroxybenzoate [cytosol]

117. t_Co2+
   Co2+ [boundary] ⇌ Co2+ [cytosol]

118. t_D-Arabinose
   D-Arabinose [boundary] ⇌ D-Arabinose [cytosol]

119. t_D-Glutamate
   D-Glutamate [boundary] ⇌ D-Glutamate [cytosol]

120. t_Nitrate
   Nitrate [boundary] ⇌ Nitrate [cytosol]

121. t_Chorismate
   Chorismate [boundary] ⇌ Chorismate [cytosol]

122. t_Folate
   Folate [boundary] ⇌ Folate [cytosol]

123. t_N-Acetyl-D-mannosamine
   N-Acetyl-D-mannosamine [boundary] ⇌ N-Acetyl-D-mannosamine [cytosol]

124. t_Siroheme
   Siroheme [boundary] ⇌ Siroheme [cytosol]

125. t_Selenate
   Selenate [boundary] ⇌ Selenate [cytosol]

126. t_Menaquinone 7
   Menaquinone 7 [boundary] ⇌ Menaquinone 7 [cytosol]

127. NADH dehydrogenase (menaquinone-7 & 4 protons) (rxn13727), EC 1.6.5.3
   NADH [cytosol] + 5 H+ [cytosol] + Menaquinone 7 [cytosol] → NAD [cytosol] + mql7 [cytosol] + 4 H+ [extracellularC]

128. Nitrite Reductase (rxn13735), EC 1.7.2.2
   3 mql7 [cytosol] + 2 H+ [extracellular] + Nitrite [extracellular] → 3 Menaquinone 7 [cytosol] + NH3 [extracellular] + 2 H2O [extracellular]

129. NADH dehydrogenase (Menaquinone 7 & 2 protons) (rxn12665)
   NADH [cytosol] + 3 H+ [cytosol] + Menaquinone 7 [cytosol] → NAD [cytosol] + mql7 [cytosol] + 2 H+ [extracellularC]

130. t_2-Demethylmenaquinone 8
   2-Demethylmenaquinone 8 [boundary] ⇌ 2-Demethylmenaquinone 8 [cytosol]

131. NADH dehydrogenase (demethylmenaquinone-8 & 3 protons) (periplasm) (rxn08974), EC 1.6.5.3
   NADH [cytosol] + 2-Demethylmenaquinone 8 [cytosol] + H+ [extracellularC] → NAD [cytosol] + 2-Demethylmenaquinol 8 [cytosol]

132. NADH dehydrogenase (demethylmenaquinone-8 & 2.8 protons) (rxn10124), EC 1.6.5.3
   NADH [cytosol] + 3.8 H+ [cytosol] + 2-Demethylmenaquinone 8 [cytosol] → NAD [cytosol] + 2-Demethylmenaquinol 8 [cytosol] + 2.8 H+ [extracellularC]

133. t_Menaquinone 8
   Menaquinone 8 [boundary] ⇌ Menaquinone 8 [cytosol]

134. NADH dehydrogenase (menaquinone-8 & 3 protons) (periplasm) (rxn08973), EC 1.6.5.3
   NADH [cytosol] + 4 H+ [cytosol] + Menaquinone 8 [cytosol] → NAD [cytosol] + Menaquinol 8 [cytosol] + 3 H+ [extracellularC]

135. NADH dehydrogenase (menaquinone-8 & 2 protons) (rxn10123), EC 1.6.5.3
   NADH [cytosol] + 3 H+ [cytosol] + Menaquinone 8 [cytosol] → NAD [cytosol] + Menaquinol 8 [cytosol] + 2 H+ [extracellularC]

136. t_Ubiquinone-8
   Ubiquinone-8 [boundary] ⇌ Ubiquinone-8 [cytosol]

137. t_2-Oxobutyrate
   2-Oxobutyrate [boundary] ⇌ 2-Oxobutyrate [cytosol]

138. t_3MOP
   3MOP [boundary] ⇌ 3MOP [cytosol]

139. t_ABEE
   ABEE [boundary] ⇌ ABEE [cytosol]

140. t_Neu5Ac
   Neu5Ac [boundary] ⇌ Neu5Ac [cytosol]

141. t_Glycerol-3-phosphate
   Glycerol-3-phosphate [boundary] ⇌ Glycerol-3-phosphate [cytosol]

142. t_H+
   H+ [boundary] ⇌ H+ [cytosol]

143. t_indol
   indol [boundary] ⇌ indol [cytosol]

144. t_Nicotinamide ribonucleotide
   Nicotinamide ribonucleotide [boundary] ⇌ Nicotinamide ribonucleotide [cytosol]

145. t_PAN
   PAN [boundary] ⇌ PAN [cytosol]

146. t_Pyridoxal phosphate
   Pyridoxal phosphate [boundary] ⇌ Pyridoxal phosphate [cytosol]

147. t_Zn2+
   Zn2+ [boundary] ⇌ Zn2+ [cytosol]

148. t_1,2-Diacyl-sn-glycerol dioctadecanoyl
   1,2-Diacyl-sn-glycerol dioctadecanoyl [boundary] ⇌ 1,2-Diacyl-sn-glycerol dioctadecanoyl [cytosol]

149. t_meso-2,6-Diaminopimelate
   meso-2,6-Diaminopimelate [boundary] ⇌ meso-2,6-Diaminopimelate [cytosol]

150. t_L-Serine
   L-Serine [boundary] ⇌ L-Serine [cytosol]

151. t_D-Fructose
   D-Fructose [boundary] ⇌ D-Fructose [cytosol]

152. t_D-Mannose
   D-Mannose [boundary] ⇌ D-Mannose [cytosol]

153. t_Cholesterol
   Cholesterol [boundary] ⇌ Cholesterol [cytosol]

154. t_Arachidonate
   Arachidonate [boundary] ⇌ Arachidonate [cytosol]

155. t_D-Mannitol
   D-Mannitol [boundary] ⇌ D-Mannitol [cytosol]

156. t_L-Rhamnose
   L-Rhamnose [boundary] ⇌ L-Rhamnose [cytosol]

157. t_beta D-Galactose
   beta D-Galactose [boundary] ⇌ beta D-Galactose [cytosol]

158. t_L-Fucose
   L-Fucose [boundary] ⇌ L-Fucose [cytosol]

159. t_Arabinan
   Arabinan [boundary] ⇌ Arabinan [cytosol]

160. t_Starch
   Starch [boundary] ⇌ Starch [cytosol]

161. t_octanoate
   octanoate [boundary] ⇌ octanoate [cytosol]

162. t_Melibiose
   Melibiose [boundary] ⇌ Melibiose [cytosol]

163. t_Linolenate
   Linolenate [boundary] ⇌ Linolenate [cytosol]

164. t_Amylose
   Amylose [boundary] ⇌ Amylose [cytosol]

165. t_Linoleate
   Linoleate [boundary] ⇌ Linoleate [cytosol]

166. t_Raffinose_Melitose
   Melitose [boundary] ⇌ Melitose [cytosol]

167. t_Isovaleric_acid
   Isovaleric acid [boundary] ⇌ Isovaleric acid [cytosol]

168. t_H2O2
   H2O2 [boundary] ⇌ H2O2 [cytosol]

169. t_Nitric_oxide
   NO [boundary] ⇌ NO [cytosol]

170. NADH dehydrogenase (ubiquinone-8 & 3 protons) (periplasm) (rxn08972), EC 1.6.5.3
   NADH [cytosol] + 4 H+ [cytosol] + Ubiquinone-8 [cytosol] → NAD [cytosol] + Ubiquinol-8 [cytosol] + 3 H+ [extracellularC]

171. NADH:ubiquinone oxidoreductase (rxn06111), EC 1.6.5.3, 1.6.99.3
   QH2 [cytosol] → Q [cytosol] + 2 H+ [extracellularC]

172. NADH dehydrogenase (ubiquinone-8 & 4 protons) (rxn13726), EC 1.6.5.3
   NADH [cytosol] + 5 H+ [cytosol] + Ubiquinone-8 [cytosol] → NAD [cytosol] + Ubiquinol-8 [cytosol] + 4 H+ [extracellularC]

173. NADH dehydrogenase (ubiquinone-8 & 3.5 protons) (rxn10122), EC 1.6.5.3
   NADH [cytosol] + 4.5 H+ [cytosol] + Ubiquinone-8 [cytosol] → NAD [cytosol] + Ubiquinol-8 [cytosol] + 3.5 H+ [extracellularC]

174. t_Sulfite
   Sulfite [boundary] ⇌ Sulfite [cytosol]

175. Nitrite Reductase (rxn13734), EC 1.7.2.2
   3 methymenaquinol 7 [cytosol] + 2 H+ [extracellular] + Nitrite [extracellular] → 3 methylmenaquinone 7 [cytosol] + NH3 [extracellular] + 2 H2O [extracellular]

176. NADH dehydrogenase (methylmenaquinone-7 & 4 protons) (rxn13729), EC 1.6.5.3
   NADH [cytosol] + 5 H+ [cytosol] + methylmenaquinone 7 [cytosol] → NAD [cytosol] + methymenaquinol 7 [cytosol] + 4 H+ [extracellularC]